EMBL GEMs Mycoplasma verecundum ATCC 27862: Inorganic Ion Transport and Metabolism
Organism: Mycoplasma verecundum ATCC 27862
4 reactions.
The model file names no subsystems; reactions are grouped by the subsystem or pathway that their identifiers have in BiGG, VMH, KEGG or MetaCyc, so a group may be only a fragment of its pathway.

1. Cobalt (Co+2) ABC transporter (periplasm) (COBALT2abcpp)
   ATP [cytosol] + Co2+ [cytosol] + H2O [cytosol] -> ADP [cytosol] + H+ [cytosol] + Phosphate [cytosol] + Co2+ [periplasm]

2. Hydrogen sulfide oxidation (H2SO)
   Hydrogen sulfide + 2 O2 -> 2 H+ + Sulfate  (cytosol)

3. Ammonia reversible transport (periplasm) (NH4tpp)
   Ammonium [periplasm] <-> Ammonium [cytosol]
   Genes: none (spontaneous)

4. Phosphate reversible transport via symport (periplasm) (PIt2rpp)
   H+ [periplasm] + Phosphate [periplasm] <-> H+ [cytosol] + Phosphate [cytosol]